(5Z)-dodecenoate biosynthesis I in Limosilactobacillus vaginalis DSM 5837 = ATCC 49540
Subsystem of Generated by homology with MetaCyc database (JunGeng/Microbiota-D3), a genome-scale metabolic model of Limosilactobacillus vaginalis DSM 5837 = ATCC 49540. It holds 4 reactions and 4 genes.

- (R)-3-Hydroxydecanoyl-[acyl-carrier protein] → O-(S-2E-decenoylpantetheine-4'-phosphoryl)-L-serine residue + H2O in the system. (R)3-hydroxydecenoyl-[acp]-[acyl-carrier protein]hydro-lyase (trans-Delta2-decenoyl-[acyl-carrier-protein]-forming);(R)-3-hydroxydecanoyl-[acp] dehydratase;(3R)-3-hydroxydecanoyl-[acyl-carrier protein] dehydratase;3-hydroxydecanoyl-[acp] dehydrase;(3R)-3-hydroxydecanoyl-[acp] dehydratase;3-hydroxydecanoyl-[acyl-carrier-protein] dehydratase (EC 2.3.1.86, 2.3.1.85, 4.2.1.59), encoded by WP_003716321.1 or WP_040530605.1.
- O-(S-2E-decenoylpantetheine-4'-phosphoryl)-L-serine residue ⇌ Cis-delta-3-decenoyl-ACPs in the system. trans-2-decenoyl-ACP isomerase;(2E)-dec-2-enoyl-[acp] isomerase;trans-2-decenoyl-[acyl-carrier-protein] isomerase;trans-2-decenoyl-[acyl-carrier protein] isomerase (EC 5.3.3.14), encoded by WP_003716321.1 or WP_040530605.1.
- Cis-delta-3-decenoyl-ACPs + Malonyl-acyl-carrierprotein- + H+ → Acyl carrier protein + CO2 + O-[S-3-oxo-(5Z-dodecenoylpantetheine)-4'-phosphoryl]-L-serine residue in the system. (5Z)-3-oxo-dodec-5-enoyl-[acp] synthase;beta-keto-cis-Delta5-dodecenoyl-[acp] synthase (EC 2.3.1.179, 2.3.1.41), encoded by WP_003716319.1. PMID 11566998.
- NADH + H+ + O-[S-(2E,5Z-dodecadienoylpantetheine)-4'-phosphoryl]-L-serine residue → Cis-Delta5-dodecenoyl-ACPs + NAD+ in the system. cis-Delta5-dodecenoyl-[acp]:NAD+ oxidoreductase (EC 1.3.1.9), encoded by WP_152378557.1.

Genes: WP_003716321.1, WP_040530605.1, WP_152378557.1, WP_003716319.1